# De Novo Triacylglycerol Biosynthesis TG(18:2(9Z,12Z)/20:5(5Z,8Z,11Z,14Z,17Z)/22:6(4Z,7Z,10Z,13Z,16Z,19Z)) (SMP0024399, PW025274)

Organism: Homo sapiens
Category: Metabolic

## Summary
A triglyceride (TG, triacylglycerol, TAG, or triacylglyceride) is an ester derived from glycerol and three fatty acids. Triglycerides are the main constituents of body fat in humans and other animals, as well as vegetable fat. They are also present in the blood to enable the bidirectional transference of adipose fat and blood glucose from the liver, and are a major component of human skin oils. (Wikipedia) De novo biosynthesis of triglycerides is also known as the phosphatidic acid pathway, and it is mainly associated with the liver and adipose tissue. All membrane-localized enzymes are coloured dark green in the image. First, dihydroxyacetone phosphate (or glycerone phosphate) from glycolysis is used by the cytosolic enzyme glycerol-3-phosphate dehydrogenase [NAD(+)] to synthesize sn-glycerol 3-phosphate. Second, the mitochondrial outer membrane enzyme glycerol-3-phosphate acyltransferase esterifies an acyl-group to the sn-1 position of sn-glycerol 3-phosphate to form 1-acyl-sn-glycerol 3-phosphate (lysophosphatidic acid or LPA). The next three steps are localized to the endoplasmic reticulum membrane. The enzyme 1-acyl-sn-glycerol-3-phosphate acyltransferase converts LPA into phosphatidic acid (1,2-diacyl-sn-glycerol 3-phosphate) by esterifying an acyl-group to the sn-2 position of the glycerol backbone. Next, magnesium-dependent phosphatidate phosphatase catalyzes the conversion of phosphatidic acid into diacylglycerol. Last, the enzyme diacylglycerol O-acyltransferase synthesizes triacylglycerol from diacylglycerol and a fatty acyl-CoA.

## Reactions and transport
1. NADH + Dihydroxyacetone phosphate + Hydrogen Ion => NAD + Glycerol 3-phosphate; enzyme: Glycerol-3-phosphate dehydrogenase [NAD(+)], cytoplasmic (GPD1)
2. Linoleoyl-CoA + Glycerol 3-phosphate => Coenzyme A + LPA(18:2(9Z,12Z)/0:0); enzyme: Glycerol-3-phosphate acyltransferase 1, mitochondrial (GPAM)
3. Eicosapentaenoyl-CoA + LPA(18:2(9Z,12Z)/0:0) => Coenzyme A + PA(18:2(9Z,12Z)/20:5(5Z,8Z,11Z,14Z,17Z)); enzyme: 1-acyl-sn-glycerol-3-phosphate acyltransferase alpha (AGPAT1)
4. Water + PA(18:2(9Z,12Z)/20:5(5Z,8Z,11Z,14Z,17Z)) => DG(18:2(9Z,12Z)/20:5(5Z,8Z,11Z,14Z,17Z)/0:0) + Phosphate; enzyme: Phosphatidate phosphatase LPIN1 (LPIN1)
5. DG(18:2(9Z,12Z)/20:5(5Z,8Z,11Z,14Z,17Z)/0:0) + Docosahexaenoyl-CoA => Coenzyme A + TG(18:2(9Z,12Z)/20:5(5Z,8Z,11Z,14Z,17Z)/22:6(4Z,7Z,10Z,13Z,16Z,19Z)); enzyme: Diacylglycerol O-acyltransferase 1 (DGAT1)

## Linked pathways
Glycolysis via Dihydroxyacetone phosphate

## Proteins
Glycerol-3-phosphate acyltransferase 1, mitochondrial (GPAM, Q9HCL2); Glycerol-3-phosphate dehydrogenase [NAD(+)], cytoplasmic (GPD1, P21695); 1-acyl-sn-glycerol-3-phosphate acyltransferase alpha (AGPAT1, Q99943); Diacylglycerol O-acyltransferase 1 (DGAT1, O75907); Phosphatidate phosphatase LPIN1 (LPIN1, Q14693)

## Metabolites
Coenzyme A; DG(18:2(9Z,12Z)/20:5(5Z,8Z,11Z,14Z,17Z)/0:0); Dihydroxyacetone phosphate; Docosahexaenoyl-CoA; Eicosapentaenoyl-CoA; Glycerol 3-phosphate; Hydrogen Ion; LPA(18:2(9Z,12Z)/0:0); Linoleoyl-CoA; NAD; NADH; PA(18:2(9Z,12Z)/20:5(5Z,8Z,11Z,14Z,17Z)); Phosphate; TG(18:2(9Z,12Z)/20:5(5Z,8Z,11Z,14Z,17Z)/22:6(4Z,7Z,10Z,13Z,16Z,19Z)); Water

## References
PMID 18238778, PMID 21873652, PMID 16214399, PMID 8944226, PMID 24549054, PMID 7772607, PMID 14702039, PMID 17974005